# Methane metabolism - Staphylococcus aureus subsp. aureus LGA251 (MRSA)
KEGG pathway suf00680
Organism: Staphylococcus aureus subsp. aureus LGA251 (MRSA) (Prokaryotes > Bacteria > Bacilli > Staphylococcus)
Projected from a reference pathway through KEGG orthologs, so not all of it need apply to this organism.
Class: Metabolism > Energy metabolism

Methane is metabolized principally by methanotrophs and methanogens in the global carbon cycle. Methanotrophs consume methane as the only source of carbon, while methanogens produce methane as a metabolic byproduct. Methylotrophs, which are microorganisms that can obtain energy for growth by oxidizing one-carbon compounds, such as methanol and methane, are situated between methanotrophs and methanogens. Methanogens can obtain energy for growth by converting a limited number of substrates to methane under anaerobic conditions. Three types of methanogenic pathways are known: CO2 to methane, methanol to methane, and acetate to methane. Methanogens use 2-mercaptoethanesulfonate (CoM; coenzyme M) as the terminal methyl carrier in methanogenesis and have four enzymes for CoM biosynthesis. Coenzyme B-Coenzyme M heterodisulfide reductase (Hdr), requiring for the final reaction steps of methanogenic pathway, is divided into two types: cytoplasmic HdrABC in most methanogens and membrane-bound HdrED in Methanosarcina species. In methanotrophs and methyltrophs methane is oxidized to form formaldehyde, which is at the diverging point for further oxidation to CO2 for energy source and assimilation for biosynthesis. There are three pathways that convert formaldehyde to C2 or C3 compounds: serine pathway, ribulose monophosphate pathway, and xylulose monophosphate pathway. The first two pathways are found in prokaryotes and the third is found in yeast. As a special case of methylotrophs, various amines can be used as carbon sources in trimethylamine metabolism.

Formaldehyde assimilation, ribulose monophosphate pathway (module M00345, complete in this genome):
Step 1: D-Ribulose 5-phosphate + Formaldehyde <=> D-arabino-Hex-3-ulose 6-phosphate (R05338, EC 4.1.2.43). Catalysed by 3-hexulose-6-phosphate synthase: SARLGA251_05060.
Step 2: D-arabino-Hex-3-ulose 6-phosphate <=> D-Fructose 6-phosphate (R05339, EC 5.3.1.27). Catalysed by 6-phospho-3-hexuloisomerase: SARLGA251_05070.
Step 3: D-Fructose 6-phosphate => D-Fructose 1,6-bisphosphate. ATP + D-Fructose 6-phosphate <=> ADP + D-Fructose 1,6-bisphosphate (R00756, EC 2.7.1.11). Catalysed by 6-phosphofructokinase 1: pfkA (SARLGA251_15900).
Step 4: D-Fructose 1,6-bisphosphate <=> D-Glyceraldehyde 3-phosphate. D-Fructose 1,6-bisphosphate <=> Glycerone phosphate + D-Glyceraldehyde 3-phosphate (R01068, EC 4.1.2.13). Catalysed by fructose-bisphosphate aldolase, class I: fda (SARLGA251_23790); fructose-bisphosphate aldolase, class II: SARLGA251_19260.

Further reactions:
* Glycine => L-Serine. 5,10-Methylenetetrahydrofolate + Glycine + H2O <=> Tetrahydrofolate + L-Serine (R00945, EC 2.1.2.1). Catalysed by glycine hydroxymethyltransferase: glyA (SARLGA251_19140).
* 2-Phospho-D-glycerate <=> Phosphoenolpyruvate. 2-Phospho-D-glycerate <=> Phosphoenolpyruvate + H2O (R00658, EC 4.2.1.11). Catalysed by enolase 1/2/3: eno (SARLGA251_07100).
* Acetate <=> Acetyl phosphate. ATP + Acetate <=> ADP + Acetyl phosphate (R00315, EC 2.7.2.1). Catalysed by acetate kinase: ackA (SARLGA251_16020).
* Acetyl phosphate <=> Acetyl-CoA. Acetyl-CoA + Orthophosphate <=> CoA + Acetyl phosphate (R00230, EC 2.3.1.8). Catalysed by phosphate acetyltransferase: pta (SARLGA251_05230).
* Acetate <=> Acetyl-CoA. ATP + Acetate + CoA <=> AMP + Diphosphate + Acetyl-CoA (R00235, EC 6.2.1.1). Catalysed by acetyl-CoA synthetase: acsA (SARLGA251_16230), SARLGA251_23810.
* D-Fructose 1,6-bisphosphate => D-Fructose 6-phosphate. D-Fructose 1,6-bisphosphate + H2O <=> D-Fructose 6-phosphate + Orthophosphate (R00762, EC 3.1.3.11). Catalysed by fructose-1,6-bisphosphatase III: fbp (SARLGA251_22910).
* 3-Phospho-D-glycerate => 3-Phosphonooxypyruvate. 3-Phospho-D-glycerate + NAD+ <=> 3-Phosphonooxypyruvate + NADH + H+ (R01513, EC 1.1.1.95). Catalysed by D-3-phosphoglycerate dehydrogenase / 2-oxoglutarate reductase: SARLGA251_16140.
* L-Serine => 5,10-Methylenetetrahydromethanopterin. L-Serine + 5,6,7,8-Tetrahydromethanopterin <=> 5,10-Methylenetetrahydromethanopterin + Glycine + H2O (R09099, EC 2.1.2.1). Catalysed by glycine hydroxymethyltransferase: glyA.
* 2-Phospho-D-glycerate <=> 3-Phospho-D-glycerate (R01518, EC 5.4.2.11, 5.4.2.12). Catalysed by 2,3-bisphosphoglycerate-dependent phosphoglycerate mutase: SARLGA251_03370, SARLGA251_21980; 2,3-bisphosphoglycerate-independent phosphoglycerate mutase: pgm (SARLGA251_07090).
* Formate => CO2. Formate + NAD+ <=> H+ + CO2 + NADH (R00519, EC 1.17.1.9). Catalysed by formate dehydrogenase major subunit: SARLGA251_20920.

Modules complete in this genome:
* Formaldehyde assimilation, ribulose monophosphate pathway (M00345)
